MAGs_co_1157 (ParkinsonLab/ChickenGIT_modeling): Exchange and demand reactions
Organism: an organism or community that the file does not name
136 reactions.

Boundary reactions, extracellular space, both ways: Phosphate; D-Glucose; Zn2+; Sulfate; L-Histidine; L-Proline; Co2+; L-Valine; L-Threonine; Ni2+; Thiamin; fe3; H+; Na+; L-Cysteine; NH3; Ca2+; Cu2+; Fe2+; Formate; K+; L-Serine; H2O; O2; H2S; Cl-; Mg; Mn2+; L-Tryptophan; Chorismate; L-Phenylalanine; L-Tyrosine; PAN; Riboflavin.
Boundary reactions, extracellular space, leaves the system: L-Glutamate; Heme; L-Lysine; L-Aspartate; L-Arginine; L-Glutamine; Ornithine; Galactose; Putrescine; Xylose; Maltose; Nitrate; Taurine; L-Arabinose; Spermidine; H2S2O3; Uracil; XAN; Guanosine; L-Alanine; BIOT; Cd2+; Fumarate; Glycerol; Glycine; LACT; Amylotriose; Molybdate; Nitrite; PPi; Puromycin; L-Asparagine; Cyanate; Decanoate; ddca; Myristic acid; tetradecenoate; Palmitate; hexadecenoate; ocdca; octadecenoate; Hexanoate; octanoate; Hg2+; Maltotetraose; Succinate; Pb; D-Arabinose; Maltoheptaose; TRHL; Maltodextrin; mql7; Menaquinone 7; methymenaquinol 7; methylmenaquinone 7; D-Mannose; Stachyose; Oxalate; beta-Lactose; Lacto-N-biose; CO2; 5-Methylthio-D-ribose; Acetate; Propionate; Urea; (R)-1,2-Propanediol; 1,2-Propanediol; Acetaldehyde; HCN; DMSO; Methyl sulfide; Ethanol; Formaldehyde; D-Glyceraldehyde; H2O2; H2; indol; Nitrous oxide; NO; Propanal; (CH3)3NO; MTTL; Methane; CO; Methanol; N2; hn; n-Butanol; Acetone; 1,3-Propanediol; D-Fructose; Pyruvate; Inosine; Uridine; D-Lactate; D-Ribose; Adenosine; Deoxyguanosine; Cytidine; Xanthosine.
Boundary reactions, cytosol, leaves the system: p-Cresol; Biomass.